585531.7 (emmamglass/ProbioticsAndWomensHealth): Fatty Acid Degradation
Organism: Aeromicrobium marinum DSM 15272
12 reactions and 54 genes.
The model file names no subsystems; reactions are grouped by the subsystem or pathway that their identifiers have in BiGG, VMH, KEGG or MetaCyc, so a group may be only a fragment of its pathway.
The model names genes by KEGG entries, such as rrs:RoseRS_2972. These are probably homologs, not this organism's own genes.

1. Butanoyl-CoA:oxygen 2-oxidoreductase, EC 1.3.3.6, 1.3.8.1, 1.3.99.-
   Butyryl-CoA + FAD ⇌ Crotonyl-CoA + FADH2  (cytosol)
   Genes: rrs:RoseRS_2972 or aef:GEV26_16325 or fnu:FN1424 or rer:RER_pREL1-02720 or aeb:C6I20_16725 or reh:H16_B0752 or aeb:C6I20_06635 or aer:AERYTH_00355 or rpa:RPA1710 or ptb:DER53_04220 or fre:Franean1_4497 or sje:AAV35_002160 or rhq:IM25_17325 or cdo:CDOO_09020 or kge:TQ33_1249 or rha:RHA1_ro10306 or amx:AM2010_1657 or psee:FRP1_20730

2. Probable Enoyl-Coa Hydratase/Isomerase, EC 4.2.1.-, 4.2.1.17, 4.2.1.55
   H2O + Crotonyl-CoA ⇌ (S)-3-Hydroxybutyryl-CoA  (cytosol)
   Genes: bsol:FSW04_21695 or muz:H4N58_19105 or aeb:C6I20_03470 or mxe:MYXE_14570 or aer:AERYTH_00375 or aeb:C6I20_08675 or alo:CRK57776 or aer:AERYTH_00690 or dex:HWD60_13890 or rha:RHA1_ro04249 or aer:AERYTH_07340 or dor:Desor_2529 or aeb:C6I20_03385

3. (S)-3-Hydroxybutanoyl-CoA 3-epimerase, EC 5.1.2.3
   (S)-3-Hydroxybutyryl-CoA ⇌ (R)-3-Hydroxybutanoyl-CoA  (cytosol)
   Genes: muz:H4N58_19105

4. Long-Chain-3-Hydroxyacyl-Coa Dehydrogenase, EC 1.1.1.211, 1.1.1.35
   NAD + (S)-3-Hydroxybutyryl-CoA ⇌ NADH + H+ + Acetoacetyl-CoA  (cytosol)
   Genes: muz:H4N58_19105 or cbw:RR42_s3042

5. Acetyl-Coa C-Acyltransferase, Putative / 3-Ketoacyl-Coa Thiolase, Putative, EC 2.3.1.9
   2 Acetyl-CoA ⇌ Acetoacetyl-CoA + CoA  (cytosol)
   Genes: barc:AOA65_0022 or aer:AERYTH_16695 or aeb:C6I20_03345 or reh:H16_A2148 or aeb:C6I20_03440 or ncy:NOCYR_2472 or aeb:C6I20_03430 or aer:AERYTH_06820 or psim:KR76_00495 or jme:EEW87_016135 or nod:FOH10_12970 or aeb:C6I20_06300 or nsl:BOX37_17575 or jme:EEW87_016130 or aer:AERYTH_04320

6. Glutaryl-CoA:(acceptor) 2,3-oxidoreductase (decarboxylating), EC 1.3.99.7
   FAD + H+ + Glutaryl-CoA ⇌ CO2 + Crotonyl-CoA + FADH2  (cytosol)
   Genes: kal:KALB_6199

7. Lauroyl-CoA:(acceptor) 2,3-oxidoreductase, EC 1.3.3.6, 1.3.99.-, 1.3.99.13
   (2E)-Dodecenoyl-CoA + FADH2 → Lauroyl-CoA + FAD  (cytosol)
   Genes: rrs:RoseRS_2972 or aef:GEV26_16325 or rer:RER_pREL1-02720 or aeb:C6I20_16725 or rha:RHA1_ro08138 or aeb:C6I20_06635 or aer:AERYTH_00355 or rpa:RPA1710 or fre:Franean1_4497 or rhq:IM25_17325 or cdo:CDOO_09020 or rha:RHA1_ro10306 or amx:AM2010_1657 or psee:FRP1_20730

8. Octanoyl-CoA:oxygen 2-oxidoreductase, EC 1.3.3.6, 1.3.99.-, 1.3.99.13
   (2E)-Octenoyl-CoA + FADH2 → Octanoyl-CoA + FAD  (cytosol)
   Genes: rrs:RoseRS_2972 or aef:GEV26_16325 or rer:RER_pREL1-02720 or aeb:C6I20_16725 or rha:RHA1_ro08138 or aeb:C6I20_06635 or aer:AERYTH_00355 or rpa:RPA1710 or fre:Franean1_4497 or rhq:IM25_17325 or cdo:CDOO_09020 or rha:RHA1_ro10306 or amx:AM2010_1657 or psee:FRP1_20730

9. Decanoyl-CoA:(acceptor) 2,3-oxidoreductase, EC 1.3.3.6, 1.3.99.-, 1.3.99.13
   (2E)-Decenoyl-CoA + FADH2 → Decanoyl-CoA + FAD  (cytosol)
   Genes: rrs:RoseRS_2972 or aef:GEV26_16325 or rer:RER_pREL1-02720 or aeb:C6I20_16725 or rha:RHA1_ro08138 or aeb:C6I20_06635 or aer:AERYTH_00355 or rpa:RPA1710 or fre:Franean1_4497 or rhq:IM25_17325 or cdo:CDOO_09020 or rha:RHA1_ro10306 or amx:AM2010_1657 or psee:FRP1_20730

10. primary_alcohol:NAD+ oxidoreductase, EC 1.1.1.1, 1.1.1.71
   1-Alcohol + NAD ⇌ NADH + H+ + RCHO  (cytosol)
   Genes: hpel:HZS54_15060 or tvo:TVG1348694 or btk:BT9727_0165

11. Aldehyde:NAD+ oxidoreductase, EC 1.2.1.3, 1.2.1.5
   RCHO + H2O + NAD ⇌ Fatty acid + NADH + 2 H+  (cytosol)
   Genes: aeb:C6I20_04625

12. cis,cis-3,6-Dodecadienoyl-CoA delta3-cis-delta2-trans-isomerase, EC 5.3.3.8
   cis,cis-3,6-Dodecadienoyl-CoA ⇌ trans,cis-Lauro-2,6-dienoyl-CoA  (cytosol)
   Genes: rcr:NCTC10994_02907

Genes: rrs:RoseRS_2972, aef:GEV26_16325, fnu:FN1424, rer:RER_pREL1-02720, aeb:C6I20_16725, reh:H16_B0752, aeb:C6I20_06635, aer:AERYTH_00355, rpa:RPA1710, ptb:DER53_04220, fre:Franean1_4497, sje:AAV35_002160, rhq:IM25_17325, cdo:CDOO_09020, kge:TQ33_1249, rha:RHA1_ro10306, amx:AM2010_1657, psee:FRP1_20730, rha:RHA1_ro08138, aeb:C6I20_04625, barc:AOA65_0022, aer:AERYTH_16695, aeb:C6I20_03345, reh:H16_A2148, aeb:C6I20_03440, ncy:NOCYR_2472, aeb:C6I20_03430, aer:AERYTH_06820, psim:KR76_00495, jme:EEW87_016135, nod:FOH10_12970, aeb:C6I20_06300, nsl:BOX37_17575, jme:EEW87_016130, aer:AERYTH_04320, bsol:FSW04_21695, muz:H4N58_19105, aeb:C6I20_03470, mxe:MYXE_14570, aer:AERYTH_00375, aeb:C6I20_08675, alo:CRK57776, aer:AERYTH_00690, dex:HWD60_13890, rha:RHA1_ro04249, aer:AERYTH_07340, dor:Desor_2529, aeb:C6I20_03385, hpel:HZS54_15060, tvo:TVG1348694, btk:BT9727_0165, cbw:RR42_s3042, rcr:NCTC10994_02907, kal:KALB_6199